KBase model GCF_001281045.1: Histidine metabolism
Organism: Spiroplasma cantharicola
5 reactions and 1 gene.
The model file names no subsystems; reactions are grouped by the subsystem or pathway that their identifiers have in BiGG, VMH, KEGG or MetaCyc, so a group may be only a fragment of its pathway.

1. N-Formyl-L-glutamate amidohydrolase, EC 3.5.1.68
   H2O + N-Formyl-L-glutamate <=> L-Glutamate + Formate  (cytosol)
   Genes: SCANT_RS01280
   KEGG R00525

2. N-Formimino-L-glutamate iminohydrolase, EC 3.5.3.13
   NH3 + N-Formyl-L-glutamate => H2O + N-Formimino-L-glutamate  (cytosol)
   KEGG R02286

3. 4-imidazolone-5-propanoate amidohydrolase, EC 3.5.2.7
   N-Formimino-L-glutamate => H2O + H+ + 4-Imidazolone-5-propanoate  (cytosol)
   KEGG R02288

4. 4,5-Dihydro-4-oxo-5-imidazolepropanoate hydro-lyase, EC 4.2.1.49
   H+ + 4-Imidazolone-5-propanoate => H2O + Urocanate  (cytosol)
   KEGG R02914

5. L-histidine ammonia-lyase (urocanate-forming), EC 4.3.1.3
   NH3 + Urocanate => L-Histidine  (cytosol)
   KEGG R01168